A KEGG organism pathway
Organism: Erythranthe guttata (spotted monkey flower) (Eukaryotes > Plants > Eudicots > Lopseed family) (part 7 of 13)
Projected from a reference pathway through KEGG orthologs, so not all of it need apply to this organism.

Reaction sequence 104 (genes listed for only part of it):
1. L-Tyrosine <=> 3-(4-Hydroxyphenyl)pyruvate. L-Tyrosine + 2-Oxoglutarate <=> 3-(4-Hydroxyphenyl)pyruvate + L-Glutamate (R00734, EC 2.6.1.1, 2.6.1.5, 2.6.1.9). Catalysed by aspartate aminotransferase, chloroplastic: ASP5; tyrosine aminotransferase: 105952676, TAT7; histidinol-phosphate aminotransferase: 105967662; aspartate aminotransferase, cytoplasmic: 105962956, ASP3; aspartate aminotransferase, mitochondrial: ASP1; bifunctional aspartate aminotransferase and glutamate/aspartate-prephenate aminotransferase: 105965191, 105973105.
2. 3-(4-Hydroxyphenyl)pyruvate <=> Homogentisate. 3-(4-Hydroxyphenyl)pyruvate + Oxygen <=> Homogentisate + CO2 (R02521, EC 1.13.11.27). Catalysed by 4-hydroxyphenylpyruvate dioxygenase: PDS1 (105951935).
3. Homogentisate <=> 4-Maleylacetoacetate. Homogentisate + Oxygen <=> 4-Maleylacetoacetate (R02519, EC 1.13.11.5). Catalysed by homogentisate 1,2-dioxygenase: HGO (105967943).
4. 4-Maleylacetoacetate <=> 4-Fumarylacetoacetate. Reaction R03181. No gene is listed for this step.
5. 4-Fumarylacetoacetate <=> Acetoacetate + Fumarate. Acetoacetate + Fumarate <=> 4-Fumarylacetoacetate + H2O (R01364, EC 3.7.1.2). Catalysed by fumarylacetoacetase: 105968325.

Reaction sequence 105 (genes listed for only part of it):
1. L-Valine <=> 3-Methyl-2-oxobutanoic acid. Reaction R01214 (105961569, 105972740, 105973706), as in step 5 of reaction sequence 9.
2. 3-Methyl-2-oxobutanoic acid <=> 2-Dehydropantoate. 5,10-Methylenetetrahydrofolate + 3-Methyl-2-oxobutanoic acid + H2O <=> Tetrahydrofolate + 2-Dehydropantoate (R01226, EC 2.1.2.11). Catalysed by 3-methyl-2-oxobutanoate hydroxymethyltransferase: 105963851.
3. 2-Dehydropantoate <=> (R)-Pantoate. Reaction R02472. No gene is listed for this step.
4. New starting compound: L-Aspartate <=> beta-Alanine. L-Aspartate <=> beta-Alanine + CO2 (R00489, EC 4.1.1.15). Catalysed by glutamate decarboxylase: 105950452, 105965109.
5. (R)-Pantoate + beta-Alanine <=> Pantothenate. ATP + (R)-Pantoate + beta-Alanine <=> AMP + Diphosphate + Pantothenate (R02473, EC 6.3.2.1). Catalysed by pantoate--beta-alanine ligase: 105951417, 105952201.

Reaction sequence 106 (genes listed for only part of it):
1. (6Z,9Z,12Z,15Z,18Z,21Z)-Tetracosahexaenoyl-CoA => (2E,6Z,9Z,12Z,15Z,18Z,21Z)-Tetracosaheptaenoyl-CoA. (6Z,9Z,12Z,15Z,18Z,21Z)-Tetracosahexaenoyl-CoA + Oxygen <=> (2E,6Z,9Z,12Z,15Z,18Z,21Z)-Tetracosaheptaenoyl-CoA + Hydrogen peroxide (R07934, EC 1.3.3.6). Catalysed by acyl-CoA oxidase: 105948652, ACX4, 105966392, ACX2.
2. (2E,6Z,9Z,12Z,15Z,18Z,21Z)-Tetracosaheptaenoyl-CoA => (3R,6Z,9Z,12Z,15Z,18Z,21Z)-3-Hydroxytetracosahexaenoyl-CoA. Reaction R07935. No gene is listed for this step.
3. (3R,6Z,9Z,12Z,15Z,18Z,21Z)-3-Hydroxytetracosahexaenoyl-CoA => (6Z,9Z,12Z,15Z,18Z,21Z)-3-Oxotetracosahexaenoyl-CoA. Reaction R07936. No gene is listed for this step.
4. (6Z,9Z,12Z,15Z,18Z,21Z)-3-Oxotetracosahexaenoyl-CoA => (4Z,7Z,10Z,13Z,16Z,19Z)-Docosahexaenoyl-CoA. (4Z,7Z,10Z,13Z,16Z,19Z)-Docosahexaenoyl-CoA + Acetyl-CoA <=> CoA + (6Z,9Z,12Z,15Z,18Z,21Z)-3-Oxotetracosahexaenoyl-CoA (R07937, EC 2.3.1.16). Catalysed by acetyl-CoA acyltransferase 1: 105950175, PKT4.
5. New starting compound: (6Z,9Z,12Z,15Z,18Z)-Tetracosapentaenoyl-CoA => (2E,6Z,9Z,12Z,15Z,18Z)-Tetracosahexaenoyl-CoA. (6Z,9Z,12Z,15Z,18Z)-Tetracosapentaenoyl-CoA + Oxygen <=> (2E,6Z,9Z,12Z,15Z,18Z)-Tetracosahexaenoyl-CoA + Hydrogen peroxide (R07950, EC 1.3.3.6). Catalysed by acyl-CoA oxidase: 105948652, ACX4, 105966392, ACX2.
6. (2E,6Z,9Z,12Z,15Z,18Z)-Tetracosahexaenoyl-CoA => (3R,6Z,9Z,12Z,15Z,18Z)-3-Hydroxytetracosapentaenoyl-CoA. Reaction R07951. No gene is listed for this step.
7. (3R,6Z,9Z,12Z,15Z,18Z)-3-Hydroxytetracosapentaenoyl-CoA => (6Z,9Z,12Z,15Z,18Z)-3-Oxotetracosapentaenoyl-CoA. Reaction R07952. No gene is listed for this step.
8. (6Z,9Z,12Z,15Z,18Z)-3-Oxotetracosapentaenoyl-CoA => (4Z,7Z,10Z,13Z,16Z)-Docosapentaenoyl-CoA. (4Z,7Z,10Z,13Z,16Z)-Docosapentaenoyl-CoA + Acetyl-CoA <=> CoA + (6Z,9Z,12Z,15Z,18Z)-3-Oxotetracosapentaenoyl-CoA (R07953, EC 2.3.1.16). Catalysed by acetyl-CoA acyltransferase 1: 105950175, PKT4.

Reaction sequence 107 (genes listed for only part of it):
1. L-Methionine <=> S-Adenosyl-L-methionine. Reaction R00177 (105956706, 105959110, MAT3, 105978159), as in step 1 of reaction sequence 14.
2. S-Adenosyl-L-methionine <=> Nicotianamine. 3 S-Adenosyl-L-methionine <=> 3 5'-Methylthioadenosine + Nicotianamine (R00075, EC 2.5.1.43). Catalysed by nicotianamine synthase: 105954593, NAS4 (105958225).
3. Nicotianamine <=> 3''-Deamino-3''-oxonicotianamine. Reaction R07277. No gene is listed for this step.
4. 3''-Deamino-3''-oxonicotianamine <=> 2'-Deoxymugineic acid. 2'-Deoxymugineic acid + NAD+ <=> 3''-Deamino-3''-oxonicotianamine + NADH + H+ (R07141, EC 1.1.1.285). Catalysed by 3''-deamino-3''-oxonicotianamine reductase: 105967572, 105975038, 105975400. Alternatively: 2'-Deoxymugineic acid + NADP+ <=> 3''-Deamino-3''-oxonicotianamine + NADPH + H+ (R07142, EC 1.1.1.285). Catalysed by 3''-deamino-3''-oxonicotianamine reductase: 105967572, 105975038, 105975400.
5. 2'-Deoxymugineic acid <=> Mugineic acid. Reaction R07185. No gene is listed for this step.
6. Mugineic acid <=> 3-Epihydroxymugineic acid. Reaction R07186. No gene is listed for this step.
7. From the product of step 4: 2'-Deoxymugineic acid <=> 3-Epihydroxy-2'-deoxymugineic acid. Reaction R07187. No gene is listed for this step.
8. 3-Epihydroxy-2'-deoxymugineic acid <=> 3-Epihydroxymugineic acid. Reaction R12826. No gene is listed for this step.

Reaction sequence 108 (genes listed for only part of it):
1. 3-Methyl-2-oxobutanoic acid <=> 2-Dehydropantoate. Reaction R01226 (105963851), as in step 2 of reaction sequence 105.
2. 2-Dehydropantoate <=> (R)-Pantoate. Reaction R02472. No gene is listed for this step.
3. New starting compound: Spermine <=> 3-Aminopropanal. Spermine + Oxygen + H2O <=> Spermidine + 3-Aminopropanal + Hydrogen peroxide (R09076, EC 1.5.3.16, 1.5.3.17). Catalysed by spermine oxidase: 105966157, PAO5 (105968128); polyamine oxidase: PAO1 (105951822); polyamine oxidase: 105951963, 105961838.
4. 3-Aminopropanal <=> beta-Alanine. 3-Aminopropanal + NAD+ + H2O <=> beta-Alanine + NADH + H+ (R00904, EC 1.2.1.3). Catalysed by aldehyde dehydrogenase (NAD+): 105952211, 105964154, 105964845, ALDH3F1 (105964998), ALDH3H1 (105973045), 105974327, 105974754; aldehyde dehydrogenase family 7 member A1: 105955918, 105975985.
5. (R)-Pantoate + beta-Alanine <=> Pantothenate. Reaction R02473 (105951417, 105952201), as in step 5 of reaction sequence 105.

Reaction sequence 109:
1. Chorismate <=> Prephenate. Reaction R01715 (105960939, 105970963, CM2), as in step 1 of reaction sequence 55.
2. Prephenate <=> Phenylpyruvate. Prephenate <=> Phenylpyruvate + H2O + CO2 (R01373, EC 4.2.1.51, 4.2.1.91). Catalysed by arogenate/prephenate dehydratase: 105949170, 105959077, 105962231, ADT1.
3. Phenylpyruvate <=> L-Phenylalanine. L-Phenylalanine + 2-Oxoglutarate <=> Phenylpyruvate + L-Glutamate (R00694, EC 2.6.1.1, 2.6.1.5, 2.6.1.9). Catalysed by aspartate aminotransferase, chloroplastic: ASP5; tyrosine aminotransferase: 105952676, TAT7; histidinol-phosphate aminotransferase: 105967662; aspartate aminotransferase, cytoplasmic: 105962956, ASP3; aspartate aminotransferase, mitochondrial: ASP1; bifunctional aspartate aminotransferase and glutamate/aspartate-prephenate aminotransferase: 105965191, 105973105.

Reaction sequence 110 (genes listed for only part of it):
1. L-Methionine <=> S-Adenosyl-L-methionine. Reaction R00177 (105956706, 105959110, MAT3, 105978159), as in step 1 of reaction sequence 14.
2. S-Adenosyl-L-methionine <=> S-Adenosyl-L-homocysteine. S-Adenosyl-L-methionine + DNA cytosine <=> S-Adenosyl-L-homocysteine + 5-Methylcytosine in DNA (R04858, EC 2.1.1.37). Catalysed by DNA (cytosine-5)-methyltransferase 1: 105956005, 105962541, 105963994, 105973742, 105974779; DNA (cytosine-5)-methyltransferase 3: 105967358.
3. S-Adenosyl-L-homocysteine <=> L-Homocysteine. S-Adenosyl-L-homocysteine + H2O <=> Adenosine + L-Homocysteine (R00192, EC 3.13.2.1). Catalysed by adenosylhomocysteinase: 105963145, 105964524, 105964525.
4. L-Serine + L-Homocysteine <=> L-Cystathionine. Reaction R01290. No gene is listed for this step.

Reaction sequence 111 (genes listed for only part of it):
1. 1-Phosphatidyl-D-myo-inositol <=> 1-Phosphatidyl-1D-myo-inositol 4-phosphate. ATP + 1-Phosphatidyl-D-myo-inositol <=> ADP + 1-Phosphatidyl-1D-myo-inositol 4-phosphate (R03361, EC 2.7.1.67). Catalysed by phosphatidylinositol 4-kinase A: 105957632; phosphatidylinositol 4-kinase B: 105950086.
2. 1-Phosphatidyl-1D-myo-inositol 4-phosphate <=> 1-Phosphatidyl-D-myo-inositol 4,5-bisphosphate. ATP + 1-Phosphatidyl-1D-myo-inositol 4-phosphate <=> ADP + 1-Phosphatidyl-D-myo-inositol 4,5-bisphosphate (R03469, EC 2.7.1.68). Catalysed by 1-phosphatidylinositol-4-phosphate 5-kinase: 105949349, 105951780, PIP5K9 (105952857), 105956719, 105957057, 105970073, 105973026, 105974370.
3. 1-Phosphatidyl-D-myo-inositol 4,5-bisphosphate <=> D-myo-Inositol 1,4,5-trisphosphate. 1-Phosphatidyl-D-myo-inositol 4,5-bisphosphate + H2O <=> D-myo-Inositol 1,4,5-trisphosphate + 1,2-Diacyl-sn-glycerol (R03435, EC 3.1.4.11). Catalysed by phosphatidylinositol phospholipase C, delta: 105959727, 105970007, 105974876, 105974888, 105977369, 105977766.
4. D-myo-Inositol 1,4,5-trisphosphate <=> 1D-myo-Inositol 1,3,4,5-tetrakisphosphate. Reaction R03433. No gene is listed for this step.

Reaction sequence 112 (genes listed for only part of it):
1. D-Ribulose 5-phosphate <=> D-Arabinose 5-phosphate. D-Arabinose 5-phosphate <=> D-Ribulose 5-phosphate (R01530, EC 5.3.1.13). Catalysed by arabinose-5-phosphate isomerase: SETH3 (105975083).
2. D-Arabinose 5-phosphate <=> 3-Deoxy-D-manno-octulosonate 8-phosphate. 3-Deoxy-D-manno-octulosonate 8-phosphate + Orthophosphate <=> Phosphoenolpyruvate + D-Arabinose 5-phosphate + H2O (R03254, EC 2.5.1.55). Catalysed by 2-dehydro-3-deoxyphosphooctonate aldolase (KDO 8-P synthase): 105962155.
3. 3-Deoxy-D-manno-octulosonate 8-phosphate <=> 3-Deoxy-D-manno-octulosonate. Reaction R03350. No gene is listed for this step.
4. 3-Deoxy-D-manno-octulosonate <=> CMP-3-deoxy-D-manno-octulosonate. CTP + 3-Deoxy-D-manno-octulosonate <=> Diphosphate + CMP-3-deoxy-D-manno-octulosonate (R03351, EC 2.7.7.38). Catalysed by 3-deoxy-manno-octulosonate cytidylyltransferase (CMP-KDO synthetase): CKS (105967656).

Reaction sequence 113 (genes listed for only part of it):
1. Pyruvate <=> (R)-2-Methylmalate. Reaction R07399. No gene is listed for this step.
2. (R)-2-Methylmalate <=> 2-Methylmaleate. (R)-2-Methylmalate <=> 2-Methylmaleate + H2O (R03896, EC 4.2.1.35). Catalysed by 3-isopropylmalate/(R)-2-methylmalate dehydratase large subunit: IIL1; 3-isopropylmalate/(R)-2-methylmalate dehydratase small subunit: 105948664.
3. 2-Methylmaleate <=> D-erythro-3-Methylmalate. 2-Methylmaleate + H2O <=> D-erythro-3-Methylmalate (R03898, EC 4.2.1.35). Catalysed by 3-isopropylmalate/(R)-2-methylmalate dehydratase large subunit: IIL1; 3-isopropylmalate/(R)-2-methylmalate dehydratase small subunit: 105948664.
4. D-erythro-3-Methylmalate <=> 2-Oxobutanoate. 2-Oxobutanoate + CO2 + NADH + H+ <=> D-erythro-3-Methylmalate + NAD+ (R00994, EC 1.1.1.85). Catalysed by 3-isopropylmalate dehydrogenase: IMD2.

Reaction sequence 114 (genes listed for only part of it):
1. D-Galactose <=> alpha-D-Galactose (R10619, EC 5.1.3.3). Catalysed by aldose 1-epimerase: 105959720, 105961679, 105962508, 105972801.
2. alpha-D-Galactose <=> alpha-D-Galactose 1-phosphate. Reaction R01092. No gene is listed for this step.
3. alpha-D-Galactose 1-phosphate + UDP-glucose <=> UDP-alpha-D-galactose + D-Glucose 1-phosphate. UDP-glucose + alpha-D-Galactose 1-phosphate <=> D-Glucose 1-phosphate + UDP-alpha-D-galactose (R00955, EC 2.7.7.12). Catalysed by UDPglucose--hexose-1-phosphate uridylyltransferase: 105954754.
4. UDP-alpha-D-galactose <=> UDP-glucose. UDP-glucose <=> UDP-alpha-D-galactose (R00291, EC 5.1.3.2). Catalysed by UDP-glucose 4-epimerase: 105956938, 105973691.

Reaction sequence 115 (genes listed for only part of it):
1. Keratan sulfate <=> (Gal)2 (GlcNAc)2 (S)3. Reaction R07805. No gene is listed for this step.
2. (Gal)2 (GlcNAc)2 (S)3 <=> (Gal)2 (GlcNAc)2 (S)2. Reaction R07806. No gene is listed for this step.
3. (Gal)2 (GlcNAc)2 (S)2 <=> (Gal)1 (GlcNAc)2 (S)2. G01977 + H2O <=> G13073 + D-Galactose (R07807, EC 3.2.1.23). Catalysed by beta-galactosidase: BGAL17 (105975657).
4. (Gal)1 (GlcNAc)2 (S)2 <=> (Gal)1 (GlcNAc)2 (S)1. Reaction R07808. No gene is listed for this step.
5. (Gal)1 (GlcNAc)2 (S)1 <=> (Gal)1 (GlcNAc)1 (S)1. G13074 + H2O <=> G01391 + N-Acetyl-D-glucosamine (R07809, EC 3.2.1.52). Catalysed by hexosaminidase: 105952409, HEXO3 (105955473), 105969500, HEXO1 (105977772).
* Alternative to steps 4-5: (Gal)1 (GlcNAc)2 (S)2 <=> (Gal)1 (GlcNAc)1 (S)1. G13073 + H2O <=> G01391 + N-Acetyl-D-glucosamine 6-sulfate (R07810, EC 3.2.1.52). Catalysed by hexosaminidase: 105952409, HEXO3, 105969500, HEXO1.

Reaction sequence 116 (genes listed for only part of it):
1. Betaine <=> N,N-Dimethylglycine. Reaction R13016. No gene is listed for this step.
2. N,N-Dimethylglycine <=> Sarcosine. Reaction R01564 or R01565 or R13028. No gene is listed for this step.
3. Sarcosine <=> Glycine. Sarcosine + H2O + Oxygen <=> Glycine + Formaldehyde + Hydrogen peroxide (R00610, EC 1.5.3.1). Catalysed by sarcosine oxidase / L-pipecolate oxidase: 105975363.
4. Glycine <=> L-Serine. Reaction R00945 (105960176, 105963143, 105964521, 105970117, 105972641, 105973897, SHM3), as in step 6 of reaction sequence 89.
5. L-Serine <=> Pyruvate. L-Serine <=> Pyruvate + Ammonia (R00220, EC 4.3.1.19). Catalysed by threonine dehydratase: 105952839, OMR1 (105956728).

Reaction sequence 117 (genes listed for only part of it):
1. L-Tryptophan <=> Tryptamine. L-Tryptophan <=> Tryptamine + CO2 (R00685, EC 4.1.1.105, 4.1.1.28). Catalysed by aromatic-L-amino-acid/L-tryptophan decarboxylase: 105948748, 105948776, AAS (105956484).
2. Tryptamine <=> Serotonin. Reaction R12659. No gene is listed for this step.
3. Serotonin <=> N-Acetylserotonin. Acetyl-CoA + Serotonin <=> CoA + N-Acetylserotonin (R02911, EC 2.3.1.87). Catalysed by aralkylamine N-acetyltransferase: NSI (105953212), 105967673.
4. N-Acetylserotonin <=> Melatonin. S-Adenosyl-L-methionine + N-Acetylserotonin <=> S-Adenosyl-L-homocysteine + Melatonin (R03130, EC 2.1.1.4). Catalysed by caffeic acid 3-O-methyltransferase / acetylserotonin O-methyltransferase / flavone 3'-O-methyltransferase: 105948694, 105958797, 105959984, OMT1, 105964561, 105964570, 105964613, 105964669; acetylserotonin O-methyltransferase, plant: 105954530, 105963076, 105963353.

Reaction sequence 118 (genes listed for only part of it):
1. C22970 <=> C22971. C22970 + H2O <=> C22971 + Hexadecanoic acid (R13398, EC 3.-.-.-). Catalysed by GPI inositol-deacylase: 105969858.
2. C22971 <=> C22963. C22971 + H2O <=> C22963 + Ethanolamine phosphate (R13399, EC 3.1.-.-). Catalysed by ethanolamine phosphate phosphodiesterase: 105954032.
3. C22963 <=> C22964. C22963 + H2O <=> C22964 + Unsaturated fatty acid (R13394, EC 3.1.1.-). Catalysed by post-GPI attachment to proteins factor 3: 105968858, 105971663, 105977922.
4. C22964 <=> C22965. Reaction R13396. No gene is listed for this step.

Reaction sequence 119 (genes listed for only part of it):
1. 1D-myo-Inositol 1,3,4-trisphosphate <=> 1D-myo-Inositol 1,3,4,6-tetrakisphosphate. ATP + 1D-myo-Inositol 1,3,4-trisphosphate <=> ADP + 1D-myo-Inositol 1,3,4,6-tetrakisphosphate (R03429, EC 2.7.1.159). Catalysed by inositol-1,3,4-trisphosphate 5/6-kinase / inositol-tetrakisphosphate 1-kinase: 105957462, 105959294, 105961618, ITPK1 (105964646); inositol-1,3,4-trisphosphate 5/6-kinase: ITPK4 (105955677).
2. 1D-myo-Inositol 1,3,4,6-tetrakisphosphate <=> 1D-myo-Inositol 1,3,4,5,6-pentakisphosphate. Reaction R03478. No gene is listed for this step.
3. 1D-myo-Inositol 1,3,4,5,6-pentakisphosphate <=> Phytic acid. Phytic acid + ADP <=> 1D-myo-Inositol 1,3,4,5,6-pentakisphosphate + ATP (R05202, EC 2.7.1.158). Catalysed by inositol-pentakisphosphate 2-kinase: 105962998, 105965800.

Reaction sequence 120 (genes listed for only part of it):
1. Choline <=> Choline phosphate. ATP + Choline <=> ADP + Choline phosphate (R01021, EC 2.7.1.32). Catalysed by choline/ethanolamine kinase: 105948833, CK1.
2. Choline phosphate <=> CDP-choline. CTP + Choline phosphate <=> Diphosphate + CDP-choline (R01890, EC 2.7.7.15). Catalysed by choline-phosphate cytidylyltransferase: CCT2 (105951949).
3. CDP-choline <=> Phosphatidylcholine. Reaction R01321. No gene is listed for this step.

Reaction sequence 121 (genes listed for only part of it):
1. Phosphatidate <=> CDP-diacylglycerol. CTP + Phosphatidate <=> Diphosphate + CDP-diacylglycerol (R01799, EC 2.7.7.41). Catalysed by phosphatidate cytidylyltransferase: 105959883, 105962894, 105963018, 105963679, 105968854.
2. CDP-diacylglycerol <=> Phosphatidylserine. Reaction R01800. No gene is listed for this step.
3. Phosphatidylserine <=> Phosphatidylethanolamine. Phosphatidylserine <=> Phosphatidylethanolamine + CO2 (R02055, EC 4.1.1.65). Catalysed by phosphatidylserine decarboxylase: PSD1 (105948675), 105949651.

Reaction sequence 122:
1. Starch <=> D-Glucose 1-phosphate. Starch + Orthophosphate <=> Amylose + D-Glucose 1-phosphate (R02111, EC 2.4.1.1). Catalysed by glycogen phosphorylase: PHS2 (105959920), 105967434, 105968792, 105971049; 4-alpha-glucanotransferase: DPE1 (105973041), DPE2 (105976674).
2. D-Glucose 1-phosphate <=> D-Glucose 6-phosphate (R08639, EC 5.4.2.2). Catalysed by phosphoglucomutase: 105966110, PGM (105977631).

Reaction sequence 123:
1. p-Coumaroyl-CoA <=> Isoliquiritigenin. p-Coumaroyl-CoA + 3 Malonyl-CoA + NADPH + H+ <=> Isoliquiritigenin + 4 CoA + 3 CO2 + NADP+ + H2O (R06568, EC 2.3.1.170). Catalysed by chalcone synthase: 105950456, 105950466, 105964201, 105964209.
2. Isoliquiritigenin <=> Liquiritigenin (R06556, EC 5.5.1.6). Catalysed by chalcone isomerase: 105954325, 105958343, CHIL.

Further reactions:
* trans-Hex-2-enoyl-CoA <=> Hexanoyl-CoA. trans-Hex-2-enoyl-CoA + NADPH + H+ <=> Hexanoyl-CoA + NADP+ (R06985, EC 1.3.1.38). Catalysed by mitochondrial enoyl-[acyl-carrier protein] reductase / trans-2-enoyl-CoA reductase: 105949143.
* trans-Oct-2-enoyl-CoA <=> Octanoyl-CoA. Octanoyl-CoA + NADP+ <=> trans-Oct-2-enoyl-CoA + NADPH + H+ (R03776, EC 1.3.1.38). Catalysed by mitochondrial enoyl-[acyl-carrier protein] reductase / trans-2-enoyl-CoA reductase: 105949143.
* trans-Dec-2-enoyl-CoA <=> Decanoyl-CoA. Decanoyl-CoA + NADP+ <=> trans-Dec-2-enoyl-CoA + NADPH + H+ (R04753, EC 1.3.1.38). Catalysed by mitochondrial enoyl-[acyl-carrier protein] reductase / trans-2-enoyl-CoA reductase: 105949143.
* 2-trans-Dodecenoyl-CoA <=> Lauroyl-CoA. Lauroyl-CoA + NADP+ <=> 2-trans-Dodecenoyl-CoA + NADPH + H+ (R03856, EC 1.3.1.38). Catalysed by mitochondrial enoyl-[acyl-carrier protein] reductase / trans-2-enoyl-CoA reductase: 105949143.
* trans-Tetradec-2-enoyl-CoA <=> Tetradecanoyl-CoA. Tetradecanoyl-CoA + NADP+ <=> trans-Tetradec-2-enoyl-CoA + NADPH + H+ (R03989, EC 1.3.1.38). Catalysed by mitochondrial enoyl-[acyl-carrier protein] reductase / trans-2-enoyl-CoA reductase: 105949143.
* trans-Hexadec-2-enoyl-CoA <=> Palmitoyl-CoA. Palmitoyl-CoA + NADP+ <=> trans-Hexadec-2-enoyl-CoA + NADPH + H+ (R01278, EC 1.3.1.38). Catalysed by mitochondrial enoyl-[acyl-carrier protein] reductase / trans-2-enoyl-CoA reductase: 105949143.
* Zymosterol <=> Fecosterol. S-Adenosyl-L-methionine + Zymosterol <=> S-Adenosyl-L-homocysteine + Fecosterol (R04427, EC 2.1.1.41). Catalysed by sterol 24-C-methyltransferase: SMT1.
* Succinate semialdehyde <=> 4-Hydroxybutanoic acid. 4-Hydroxybutanoic acid + NADP+ <=> Succinate semialdehyde + H+ + NADPH (R09281, EC 1.1.1.-). Catalysed by glyoxylate/succinic semialdehyde reductase: GLYR1, GLYR2.
* Vindoline + Catharanthine <=> 3',4'-Anhydrovinblastine (R05858). Catalysed by peroxidase PRX1: 105950715.
* Citrate <=> Acetyl-CoA. ATP + Citrate + CoA <=> ADP + Orthophosphate + Acetyl-CoA + Oxaloacetate (R00352, EC 2.3.3.8). Catalysed by ATP citrate (pro-S)-lyase: 105956582, 105960700, ACLB-1 (105966595), 105968092.
* 2-Oxoglutarate <=> L-Glutamate. L-Glutamate + NADP+ + H2O <=> 2-Oxoglutarate + Ammonia + NADPH + H+ (R00248, EC 1.4.1.3, 1.4.1.4). Catalysed by glutamate dehydrogenase (NAD(P)+): GDH1 (105955271), 105960356, 105977851; glutamate dehydrogenase (NADP+): 105957373.
* Isopentenyl phosphate <=> Isopentenyl diphosphate. ATP + Isopentenyl phosphate <=> ADP + Isopentenyl diphosphate (R10093, EC 2.7.4.26). Catalysed by isopentenyl phosphate kinase: 105967535.
* (S)-2,3-Epoxysqualene <=> beta-Amyrin (R06469, EC 5.4.99.39). Catalysed by beta-amyrin synthase: 105956335.
* beta-Amyrin <=> Oleanolic acid. beta-Amyrin + 3 Oxygen + 3 [Reduced NADPH---hemoprotein reductase] <=> Oleanolic acid + 3 [Oxidized NADPH---hemoprotein reductase] + 4 H2O (R10924, EC 1.14.14.126). Catalysed by beta-amyrin 28-monooxygenase: 105951315, 105956980, 105956981, 105956983, 105969716, 105969717, 105970015, 105970135, 105970583, 105970799, 105970879, 105970880, 105970881, 105970993, 105971315, 105974197, 105974461, 105974503.
* Dodecanoyl-[acyl-carrier protein] <=> Dodecanoic acid. Dodecanoyl-[acyl-carrier protein] + H2O <=> Acyl-carrier protein + Dodecanoic acid (R04014, EC 3.1.2.14, 3.1.2.21). Catalysed by fatty acyl-ACP thioesterase B: 105951633, FATB (105974064).
* (+)-Pinoresinol <=> Lariciresinol. Lariciresinol + NADP+ <=> (+)-Pinoresinol + NADPH + H+ (R10225, EC 1.23.1.1). Catalysed by pinoresinol/lariciresinol reductase: 105973797.
* Lariciresinol <=> Secoisolariciresinol. Secoisolariciresinol + NADP+ <=> Lariciresinol + NADPH + H+ (R10226, EC 1.23.1.2). Catalysed by pinoresinol/lariciresinol reductase: 105973797.
* Xylitol <=> D-Xylulose. Xylitol + NAD+ <=> D-Xylulose + NADH + H+ (R01896, EC 1.1.1.14). Catalysed by L-iditol 2-dehydrogenase: 105971662.
* D-Xylulose <=> D-Xylulose 5-phosphate. ATP + D-Xylulose <=> ADP + D-Xylulose 5-phosphate (R01639, EC 2.7.1.17). Catalysed by xylulokinase: XK-2 (105961577).
* (GlcNAc)3 (Man)5 (Asn)1 <=> (GlcNAc)3 (Man)3 (Asn)1. G00013 + 2 H2O <=> G00014 + 2 alpha-D-Mannose (R05984, EC 3.2.1.114). Catalysed by alpha-mannosidase II: GMII (105968893).
* (GlcNAc)3 (Man)3 (Asn)1 <=> (GlcNAc)4 (Man)3 (Asn)1. UDP-N-acetyl-D-glucosamine + G00014 <=> UDP + G00015 (R05985, EC 2.4.1.143). Catalysed by alpha-1,6-mannosyl-glycoprotein beta-1,2-N-acetylglucosaminyltransferase: 105949436, 105976627.
* (GlcNAc)4 (Man)3 (Asn)1 <=> (GlcNAc)5 (Man)3 (Asn)1. UDP-N-acetyl-D-glucosamine + G00015 <=> UDP + G00019 (R05986, EC 2.4.1.144). Catalysed by beta-1,4-mannosyl-glycoprotein beta-1,4-N-acetylglucosaminyltransferase: 105960685, 105961016, 105965530, 105969747, 105974775.
* Heparan sulfate <=> (GlcA)2 (GlcN)1 (GlcNAc)1 (LIdoA)1 (S)4. Heparan sulfate + H2O <=> Heparan sulfate + G13034 (R07811, EC 3.2.1.166). Catalysed by heparanase: 105951046, 105956966, 105956987, 105960660, 105967433, 105974584, GUS3 (105977117).
* (GlcA)2 (GlcN)1 (GlcNAc)1 (S)2 <=> (GlcA)2 (GlcNAc)2 (S)2. Acetyl-CoA + G13037 <=> CoA + G13038 (R07815, EC 2.3.1.78). Catalysed by heparan-alpha-glucosaminide N-acetyltransferase: 105954867, 105966330, 105967819, 105970731.
* (GlcA)2 (GlcNAc)2 (S)2 <=> (GlcA)2 (GlcNAc)1 (S)2. G13038 + H2O <=> G13039 + N-Acetyl-D-glucosamine (R07816, EC 3.2.1.50). Catalysed by alpha-N-acetylglucosaminidase: 105966777, CYL1 (105969545).
* 5-Carboxy-2-pentenoyl-CoA <=> (3S)-3-Hydroxyadipyl-CoA. 5-Carboxy-2-pentenoyl-CoA + H2O <=> (3S)-3-Hydroxyadipyl-CoA (R06942, EC 4.2.1.17). Catalysed by enoyl-CoA hydratase: ECHIA.
* (3S)-3-Hydroxyadipyl-CoA <=> 3-Oxoadipyl-CoA. (3S)-3-Hydroxyadipyl-CoA + NAD+ <=> 3-Oxoadipyl-CoA + NADH + H+ (R06941, EC 1.1.1.157). Catalysed by 3-hydroxybutyryl-CoA dehydrogenase: 105967761.
* 3,4-Dihydroxy-L-phenylalanine <=> 4,5-seco-Dopa. 3,4-Dihydroxy-L-phenylalanine + Oxygen <=> 4,5-seco-Dopa (R08836, EC 1.13.11.-). Catalysed by 4,5-DOPA dioxygenase extradiol: 105949179, 105950939.
* (2S,3R)-3-Hydroxybutane-1,2,3-tricarboxylate <=> Succinate. (2S,3R)-3-Hydroxybutane-1,2,3-tricarboxylate <=> Pyruvate + Succinate (R00409, EC 4.1.3.30). Catalysed by isocitrate/methylisocitrate lyase: ICL.
* N-Acetyl-L-citrulline <=> L-Citrulline. N-Acetyl-L-citrulline + H2O <=> Acetate + L-Citrulline (R09107, EC 3.5.1.16). Catalysed by acetylornithine deacetylase: 105976555.
* Indoleglycerol phosphate <=> Indole. Indoleglycerol phosphate <=> Indole + D-Glyceraldehyde 3-phosphate (R02340, EC 4.2.1.20). Catalysed by tryptophan synthase alpha chain: 105952667; tryptophan synthase beta chain: 105948814, 105962016, 105968952; tryptophan synthase beta chain: TSBTYPE2.
* Acetate <=> Acetyl-CoA. ATP + Acetate + CoA <=> AMP + Diphosphate + Acetyl-CoA (R00235, EC 6.2.1.1). Catalysed by acetyl-CoA synthetase: ACS (105964108); acetate/butyrate---CoA ligase: 105949018, 105960781.
* Formate + Tetrahydrofolate <=> 10-Formyltetrahydrofolate. Tetrahydrofolate + Formate + ATP <=> ADP + Orthophosphate + 10-Formyltetrahydrofolate (R00943, EC 6.3.4.3). Catalysed by formate--tetrahydrofolate ligase: THFS (105950169).
* 5,10-Methylenetetrahydrofolate <=> 5-Methyltetrahydrofolate. 5-Methyltetrahydrofolate + NAD+ <=> 5,10-Methylenetetrahydrofolate + NADH + H+ (R07168, EC 1.5.1.54). Catalysed by methylenetetrahydrofolate reductase (NADH): 105959453.
* 2-Oxo-3-hydroxy-4-phosphobutanoate <=> O-Phospho-4-hydroxy-L-threonine. O-Phospho-4-hydroxy-L-threonine + 2-Oxoglutarate <=> 2-Oxo-3-hydroxy-4-phosphobutanoate + L-Glutamate (R05085, EC 2.6.1.52). Catalysed by phosphoserine aminotransferase: 105965092.
* Pyridoxine phosphate <=> Pyridoxal phosphate. Pyridoxine phosphate + Oxygen <=> Hydrogen peroxide + Pyridoxal phosphate (R00278, EC 1.4.3.5). Catalysed by pyridoxamine 5'-phosphate oxidase: 105956327.
* D-Glyceraldehyde 3-phosphate <=> 3-Phospho-D-glycerate. D-Glyceraldehyde 3-phosphate + NADP+ + H2O <=> 3-Phospho-D-glycerate + NADPH + H+ (R01058, EC 1.2.1.9). Catalysed by glyceraldehyde-3-phosphate dehydrogenase (NADP+): ALDH11A3 (105971536).
* 2-trans,6-trans-Farnesal <=> Farnesoic acid. 2-trans,6-trans-Farnesal + NAD+ + H2O <=> Farnesoic acid + NADH + H+ (R08146, EC 1.2.1.3). Catalysed by aldehyde dehydrogenase (NAD+): 105952211, 105964154, 105964845, ALDH3F1, ALDH3H1, 105974327, 105974754.
* Carbamoyl phosphate <=> N-Carbamoyl-L-aspartate. Carbamoyl phosphate + L-Aspartate <=> Orthophosphate + N-Carbamoyl-L-aspartate (R01397, EC 2.1.3.2). Catalysed by aspartate carbamoyltransferase catalytic subunit: PYRB (105962046).
* N-Carbamoyl-L-aspartate <=> (S)-Dihydroorotate. (S)-Dihydroorotate + H2O <=> N-Carbamoyl-L-aspartate (R01993, EC 3.5.2.3). Catalysed by dihydroorotase: PYR4 (105950483).
* (S)-Dihydroorotate <=> Orotate. (S)-Dihydroorotate + Quinone <=> Orotate + Hydroquinone (R01868, EC 1.3.5.2). Catalysed by dihydroorotate dehydrogenase: 105961078.
* Orotate + 5-Phospho-alpha-D-ribose 1-diphosphate <=> Orotidine 5'-phosphate. Orotidine 5'-phosphate + Diphosphate <=> Orotate + 5-Phospho-alpha-D-ribose 1-diphosphate (R01870, EC 2.4.2.10). Catalysed by uridine monophosphate synthetase: 105951788, 105957045, 105976202.
* Orotidine 5'-phosphate <=> UMP. Orotidine 5'-phosphate <=> UMP + CO2 (R00965, EC 4.1.1.23). Catalysed by uridine monophosphate synthetase: 105951788, 105957045, 105976202.
* Starch <=> Maltodextrin. Starch + n H2O <=> (n+1) Maltodextrin (R11261, EC 3.2.1.68). Catalysed by isoamylase: DBE1 (105962558), ISA3 (105966868), ISA1 (105970931).
* L-Threonine <=> 2-Oxobutanoate. L-Threonine <=> 2-Oxobutanoate + Ammonia (R00996, EC 4.3.1.19). Catalysed by threonine dehydratase: 105952839, OMR1.
* L-Tyrosine <=> Tyramine. L-Tyrosine <=> Tyramine + CO2 (R00736, EC 4.1.1.28). Catalysed by aromatic-L-amino-acid/L-tryptophan decarboxylase: 105948748, 105948776, AAS.
* (2R)-3-Sulfolactate <=> 3-Sulfopyruvate. (2R)-3-Sulfolactate + NAD+ <=> 3-Sulfopyruvate + NADH + H+ (R07136, EC 1.1.1.37). Catalysed by malate dehydrogenase: 105949824, 105952477, 105963043; malate dehydrogenase: 105956097, 105959766, MDH, 105973771.
* L-Arginine <=> L-Ornithine + Urea. L-Arginine + H2O <=> L-Ornithine + Urea (R00551, EC 3.5.3.1). Catalysed by arginase: ARGAH1 (105963696).
* 8-Amino-7-(carboxyamino)nonanoate <=> Dethiobiotin. 8-Amino-7-(carboxyamino)nonanoate + ATP <=> Dethiobiotin + ADP + Orthophosphate (R12934, EC 6.3.3.3). Catalysed by bifunctional dethiobiotin synthetase / spermidine---8-amino-7-oxononanoate transaminase: BIO1.
* Formononetin <=> 2'-Hydroxyformononetin. Formononetin + [Reduced NADPH---hemoprotein reductase] + Oxygen <=> 2'-Hydroxyformononetin + [Oxidized NADPH---hemoprotein reductase] + H2O (R06560, EC 1.14.14.89, 1.14.14.90). Catalysed by isoflavone/4'-methoxyisoflavone 2'-hydroxylase: 105971456, 105973271.
* N-Acetyl-alpha-D-galactosamine 1-phosphate <=> UDP-N-acetyl-D-galactosamine. UTP + N-Acetyl-alpha-D-galactosamine 1-phosphate <=> Diphosphate + UDP-N-acetyl-D-galactosamine (R10183, EC 2.7.7.83). Catalysed by UDP-N-acetylglucosamine/UDP-N-acetylgalactosamine diphosphorylase: GLCNAC1PUT1.
* Testosterone <=> Dihydrotestosterone. Dihydrotestosterone + NADP+ <=> Testosterone + NADPH + H+ (R02497, EC 1.3.1.22). Catalysed by 3-oxo-5-alpha-steroid 4-dehydrogenase 3 / polyprenol reductase: 105965119.

The pathway described above: Metabolic pathways - Erythranthe guttata (spotted monkey flower)
KEGG pathway egt01100
